Pyrimidine catabolism in Streptococcus agalactiae SS1218
Subsystem of AGORA2 Streptococcus agalactiae SS1218, a genome-scale metabolic model of Streptococcus agalactiae SS1218, version 2.01. It holds 3 reactions and 4 genes.

1. DCMP Deaminase (DCMPDA), EC 3.5.4.12
   dCMP + H2O + H+ ⇌ dUMP + Ammonium  (cytosol)
   Genes: QZ03_RS07240
   Rhea 22927; KEGG R01663; MetaNetX MNXR97185

2. DUTP Diphosphatase (DUTPDP), EC 3.6.1.-, 3.6.1.23, 3.6.1.9
   dUTP + H2O → dUMP + H+ + Diphosphate  (cytosol)
   Genes: QZ03_RS01370
   Rhea 10251; KEGG R02100; MetaNetX MNXR97822

3. Pyrimidine-Nucleoside Phosphorylase (Uracil) (PYNP2r), EC 2.4.2.2, 2.4.2.3
   phosphate + Uridine ⇌ alpha-D-Ribose 1-phosphate + uracil  (cytosol)
   Genes: QZ03_RS01970 or QZ03_RS08525
   Rhea 24391; KEGG R01876; MetaNetX MNXR103377

Genes: QZ03_RS07240, QZ03_RS01370, QZ03_RS01970, QZ03_RS08525